AGORA2 Escherichia coli KTE204, a genome-scale metabolic model of Escherichia coli KTE204: subsystems with one or two reactions

Zeatin biosynthesis
- ATP + Dimethylallyl diphosphate + H+ <-> Isopentenyladenosine-5-triphosphate + Diphosphate in the cytosol. 2-Isopentenyl-diphosphate:ATP delta2-isopentenyltransferase, encoded by A15I_RS07575 or WP_000764731.1.
- ADP + Dimethylallyl diphosphate + H+ <-> Isopnetenyladenosine-5-diphosphate + Diphosphate in the cytosol. 2-Isopentenyl-diphosphate:ADP delta2-isopentenyltransferase, encoded by A15I_RS07575 or WP_000764731.1.

Toluene degradation
- (Hydroxymethylphenyl)succinyl-CoA + NAD+ <-> Benzoylsuccinyl-CoA + H+ + NADH in the cytosol. (3S)-3-Hydroxyacyl-CoA:NAD+ oxidoreductase, encoded by A15I_RS13175 or A15I_RS04130.
- 4-Methylmuconolactone <-> 3-Methylmuconolactone in the cytosol. 4-Carboxymethyl-4-methylbut-2-en-1,4-olide methylmutase, encoded by WP_001295318.1.

Carbon fixation pathways in prokaryotes
- 3-hydroxypropanoyl-CoA(4-) <-> H2O + acryloyl-CoA(4-) in the cytosol. 3-Hydroxypropionyl-CoA hydro-lyase, encoded by (A15I_RS04130 or A15I_RS13175) or (WP_001069467.1 or A15I_RS15420).

Glycine, serine and threonine metabolism
- 2-Aminobut-2-enoate + H2O <-> 2-Oxobutanoate + Ammonium in the cytosol. 2-Aminobut-2-enoate aminohydrolase (spontaneous), encoded by A15I_RS15095.

Atrazine degradation
- Biuret + H2O <-> Allophanate + Ammonium in the cytosol. biuret amidohydrolase, encoded by WP_000114984.1 or A15I_RS07090.
- Biuret + H2O + H+ <-> CO2 + Ammonium + Urea in the cytosol. Biuret amidohydrolase, encoded by A15I_RS07090 or WP_000114984.1.

Transport, extracellular
- Benzamide [extracellular space] <-> Benzamide [periplasm]. Benzamide diffusion extracellular to periplasm, no gene assigned.

C5-branched dibasic acid metabolism
- (3S)-Citryl-CoA <-> Acetyl-CoA + H+ + Oxaloacetate in the cytosol. (3S)-citryl-CoA oxaloacetate-lyase (acetyl-CoA-forming), encoded by WP_000478684.1 or A15I_RS19305.

Oxidative phosphorylation
- 2 Ferrocytochrome C + Hydrogen peroxide + 2 H+ -> 2 Ferricytochrome c + 2 H2O in the cytosol. Cytochrome c peroxidase (EC 1.11.1.5), encoded by WP_000784847.1.
- H2O + Diphosphate -> H+ + 2 phosphate in the cytosol. Inorganic Diphosphatase (EC 3.6.1.1), encoded by WP_000055072.1 or A15I_RS02060.

Biosynthesis of siderophore group nonribosomal peptides
- H2O + Isochorismate -> 2,3-Dihydro-2,3-dihydroxybenzoate + Pyruvate in the cytosol. isochorismatase (EC 3.3.2.1), encoded by A15I_RS21695 or WP_001007148.1.
- 2,3-Dihydro-2,3-dihydroxybenzoate + NAD+ <-> 2,3-Dihydroxybenzoate + H+ + NADH in the cytosol. 2,3-dihydro-2,3-dihydroxybenzoate dehydrogenase (EC 1.3.1.28), encoded by A15I_RS21690.

Polyketide sugar unit biosynthesis
- CDP-4-dehydro-3-6-dideoxy-D-glucose + H2O + NAD+ <-> CDP-4-dehydro-6-deoxy-D-glucose + H+ + NADH in the cytosol. CDP-4-dehydro-3,6-dideoxy-D-glucose:NAD+ 3-oxydoreductase, encoded by WP_000667052.1 or WP_000643334.1.
- CDP-4-dehydro-3-6-dideoxy-D-glucose + H2O + NADP+ <-> CDP-4-dehydro-6-deoxy-D-glucose + H+ + NADPH in the cytosol. CDP-4-dehydro-3,6-dideoxy-D-glucose:NADP+ 3-oxydoreductase, encoded by WP_000643334.1 or WP_000667052.1.

Nicotine degradation
- 2,3-Dimethylmalate <-> Propionate + Pyruvate in the cytosol. 2,3-Dimethylmalate pyruvate-lyase, encoded by WP_000639989.1.

Primary amine metabolism
- FAD + H2O + trimethylamine -> FADH2 + H+ + Trimethylamine N-oxide in the cytosol. NADH:trimethylamine-N-oxide oxidoreductase, irreversible, encoded by A15I_RS15310 or A15I_RS19755.
- 2 H+ + NADH + Trimethylamine N-oxide -> H2O + NAD+ + trimethylamine in the cytosol. NADH:trimethylamine-N-oxide oxidorductase, irreversible, encoded by A15I_RS15310 or A15I_RS19755.

Diterpenoid biosynthesis
- 2-Oxoglutarate + Gibberellin A9 + O2 <-> CO2 + Gibberellin A4 + Succinate in the cytosol. (Gibberellin-9),2-oxoglutarate:oxygen oxidoreductase (3beta-hydroxylating), encoded by WP_001537849.1.
- 2-Oxoglutarate + Gibberellin 20 + O2 -> CO2 + Gibberellin 1 + Succinate in the cytosol. (Gibberellin-20),2-oxoglutarate:oxygen oxidoreductase (3beta-hydroxylating), encoded by WP_001537849.1.

Heparan sulfate degradation
- H2O + Lactulose -> D-Fructose + D-Galactose in the cytosol. B-galactosidase (Lactulose), encoded by 1181750.3.187_12.peg.

tRNA Charging
- L-Glutamyl-tRNA(Glu) + H+ + NADPH -> L-Glutamate 1-semialdehyde + NADP+ + tRNA (Glu) in the cytosol. glutamyl-tRNA reductase (EC 1.2.1.70), encoded by WP_001299679.1 or A15I_RS18205.
- ATP + L-glutamate + tRNA (Glu) -> AMP + L-Glutamyl-tRNA(Glu) + Diphosphate in the cytosol. Glutamyl-tRNA synthetase (EC 6.1.1.17), encoded by A15I_RS12955.

Glycosphingolipid metabolism
- gibberellin A1(1-) + H2O -> GA2 + D-Galactose in the cytosol. Beta-Galactosidase (EC 3.2.1.23), encoded by WP_000177868.1 or A15I_RS23155.

Arachidonic acid metabolism
- 5(S)-HPETE(1-) + 2 Reduced glutathione -> 5(S)-HETE + Oxidized glutathione + H2O in the cytosol. Glutathione Peroxidase (EC 1.11.1.9), encoded by WP_001154187.1 or A15I_RS16110.

Bile acid synthesis
- 3a,7a-Dihydroxy-5b-24-oxocholestanoyl-CoA + CoA -> chenodeoxycholoyl coenzyme a + Propanoyl-CoA in the cytosol. Propanoyl Coenzyme A C-Acyltransferase cytosolic, encoded by A15I_RS23165 or WP_001445686.1.
- NAD+ + 5beta-cholestane-3alpha,7alpha,26-triol <-> H+ + NADH + 3alpha,7alpha-dihydroxy-5beta-cholestan-26-al in the cytosol. Alcohol Dehydrogenase Bile Acid Biosynthesis, encoded by A15I_RS05445 or A15I_RS17160 or WP_071599347.1 or WP_001362455.1 or A15I_RS23235 or A15I_RS18060 or WP_000645191.1 or WP_001058802.1 or A15I_RS01855.

Histone phosphorylation
- Protein serine <-> [Protein]-D-serine in the cytosol. [Protein]-L-serine epimerase, encoded by WP_000201825.1 or A15I_RS03320.
- ATP + Protein histidine -> ADP + H+ + Protein N-pros-phosphohistidine in the cytosol. ATP:protein-L-histidine N(pi)-phosphotransferase, encoded by WP_000095707.1 or A15I_RS13395 or A15I_RS07875.

Limonene and pinene degradation
- cis-2-Methyl-5-isopropylhexa-2,5-dienal + H2O + NAD+ <-> cis-2-Methyl-5-isopropylhexa-2,5-dienoic acid + 2 H+ + NADH in the cytosol. cis-2-Methyl-5-isopropylhexa-2,5-dienal dehydrogenase, encoded by A15I_RS06425 or WP_000799946.1 or WP_001289182.1.
- H2O + NAD+ + trans-2-Methyl-5-isopropylhexa-2,5-dienal <-> 2 H+ + NADH + trans-2-Methyl-5-isopropylhexa-2,5-dienoic acid in the cytosol. trans-2-Methyl-5-isopropylhexa-2,5-dienal dehydrogenase, encoded by WP_001289182.1 or A15I_RS06425 or WP_000799946.1.

Naphthalene degradation
- 2-Methylnaphthalene + Fumarate -> Naphthyl-2-methyl-succinic acid in the cytosol. Spore photoproduct lyase (EC 4.1.99.-), encoded by WP_001076993.1.
- Naphthyl-2-methyl-succinic acid + Succinyl-CoA <-> Naphthyl-2-methyl-succinyl-CoA + Succinate in the cytosol. Acetyl-CoA:acetoacetyl-CoA transferase, alpha subunit (EC 2.8.3.8) (EC 2.8.3.-), encoded by (A15I_RS13760 or A15I_RS16195) and (A15I_RS13755 or A15I_RS16195).

D-Arginine and D-ornithine metabolism
- Ornithine <-> D-ornithinium(1+) in the cytosol. Ornithine racemase, encoded by A15I_RS13175 or A15I_RS04130.

Cyanoamino acid metabolism
- (Z)-Phenylacetaldehyde oxime <-> Benzyl cyanide + H2O in the cytosol. (Z)-phenylacetaldehyde-oxime hydro-lyase, encoded by A15I_RS02895 or A15I_RS18340 or WP_000197840.1 or WP_001147321.1.

CoA catabolism
- H2O + pantetheine -> cysteaminium + (R)-Pantothenate in the cytosol. (R)-Pantetheine Amidohydrolase (EC 3.5.1.92), encoded by WP_000368473.1 or A15I_RS15950.
- N-[(R)-pantothenoyl]-L-cysteinate + ATP <-> N-((R)-4-Phosphopantothenoyl)-L-cysteine + ADP + H+ in the cytosol. ATP:Pantothenate 4-Phosphotransferase (EC 2.7.1.33), encoded by A15I_RS03300.

Lipoate metabolism
- ATP + Lipoate <-> lipoyl-AMP(1-) + Diphosphate in the cytosol. RE1944 (EC 2.3.1.65), encoded by A15I_RS01095 or A15I_RS01100.

Isoquinoline alkaloid biosynthesis
- 1,2-Dehydroreticulinium + NADPH <-> NADP+ + (R)-Reticuline in the cytosol. (R)-reticuline:NADP+ oxidoreductase, encoded by A15I_RS05910.
- S-Adenosyl-L-methionine + Phospholipid olefinic fatty acid <-> S-Adenosyl-L-homocysteine + H+ + Phospholipid methylene fatty acid in the cytosol. S-Adenosyl-L-methionine:unsaturated-phospholipid methyltransferase, encoded by A15I_RS04185.

Carbon fixation in photosynthetic organisms
- H2O + Sedoheptulose 1,7-bisphosphate -> phosphate + Sedoheptulose 7-phosphate in the cytosol. Sedoheptulose 1,7-bisphosphate 1-phosphohydrolase, encoded by A15I_RS14750.

Selenoamino acid metabolism
- H2O + Se-Adenosylselenohomocysteine -> Adenosine + Selenohomocysteine in the cytosol. Se-Adenosylselenohomocysteine Hydrolase (EC 3.3.1.1), encoded by WP_001007148.1.
- ATP + H2O + Selenide -> AMP + phosphate + Selenophosphate in the cytosol. Selenophosphate Synthase (EC 2.7.9.3), encoded by A15I_RS15855 or (WP_000371928.1 or WP_001309541.1).